One subsystem of L_helveticus_CNRZ32 (BioSystemsUM/lab_models), a genome-scale metabolic model of an organism or community that the file does not name: 3 reactions and 3 genes.
The model file names no subsystems; reactions are grouped by the subsystem or pathway that their identifiers have in BiGG, VMH, KEGG or MetaCyc, so a group may be only a fragment of its pathway.

- R 5 Phosphomevalonate + ATP => R 5 Diphosphomevalonate + ADP in the cytoplasm. Phosphomevalonate kinase (EC 2.7.4.2), encoded by LHE_RS18265.
- R 5 Diphosphomevalonate + ATP => ADP + CO2 + Isopentenyl diphosphate + Phosphate in the cytoplasm. Diphosphomevalonate decarboxylase (EC 4.1.1.33), encoded by mvaD [LHE_RS18260].
- Isopentenyl diphosphate <=> Dimethylallyl diphosphate in the cytoplasm. Isopentenyl-diphosphate D-isomerase (EC 5.3.3.2), encoded by LHE_RS18270.

Subsystem: Steroid biosynthesis